Microbial metabolism in diverse environments - Castellaniella defragrans (part 1 of 2)
KEGG pathway cdn01120
Organism: Castellaniella defragrans (Prokaryotes > Bacteria > Betaproteobacteria > Castellaniella)
The steps and any description are KEGG's general ones. This genome's genes are matched to them by orthology.
Class: Pathway map

[Catechol meta-cleavage, catechol => acetyl-CoA / 4-methylcatechol => propanoyl-CoA (module M00569, complete in this genome)]
Step 1: Catechol <=> 2-Hydroxymuconate semialdehyde. Catechol + Oxygen <=> 2-Hydroxymuconate semialdehyde (R00816, EC 1.13.11.2). Catalysed by catechol 2,3-dioxygenase: BN940_04336.
Step 2: 2-Hydroxymuconate semialdehyde <=> 2-Hydroxymuconate. 2-Hydroxymuconate semialdehyde + NAD+ + H2O <=> 2-Hydroxymuconate + NADH + H+ (R02762, EC 1.2.1.85). Catalysed by aminomuconate-semialdehyde/2-hydroxymuconate-6-semialdehyde dehydrogenase: BN940_01146, BN940_04321.
Step 3: 2-Hydroxymuconate <=> gamma-Oxalocrotonate (R03966, EC 5.3.2.6). Catalysed by 4-oxalocrotonate tautomerase: BN940_04306, BN940_15181, small molecule metabolism (BN940_17246).
Step 4: gamma-Oxalocrotonate <=> 2-Hydroxy-2,4-pentadienoate. gamma-Oxalocrotonate <=> 2-Hydroxy-2,4-pentadienoate + CO2 (R02602, EC 4.1.1.77). Catalysed by 2-oxo-3-hexenedioate decarboxylase: BN940_01171, BN940_04311.
Step 5: 2-Hydroxy-2,4-pentadienoate <=> 4-Hydroxy-2-oxopentanoate. 2-Hydroxy-2,4-pentadienoate + H2O <=> 4-Hydroxy-2-oxopentanoate (R02601, EC 4.2.1.80). Catalysed by 2-oxopent-4-enoate/cis-2-oxohex-4-enoate hydratase: BN940_01166, BN940_04316.
Step 6: 4-Hydroxy-2-oxopentanoate <=> Pyruvate + Acetaldehyde. Acetaldehyde + Pyruvate <=> 4-Hydroxy-2-oxopentanoate (R00750, EC 4.1.3.39). Catalysed by 4-hydroxy-2-oxovalerate/4-hydroxy-2-oxohexanoate aldolase: BN940_14431.
Step 7: Acetaldehyde <=> Acetyl-CoA. Acetaldehyde + CoA + NAD+ <=> Acetyl-CoA + NADH + H+ (R00228, EC 1.2.1.10). Catalysed by acetaldehyde/propanal dehydrogenase: BN940_14426.
Step 8: New starting compound: 4-Methylcatechol <=> 2-Hydroxy-5-methyl-cis,cis-muconic semialdehyde. 4-Methylcatechol + Oxygen <=> 2-Hydroxy-5-methyl-cis,cis-muconic semialdehyde (R05295, EC 1.13.11.2). Catalysed by catechol 2,3-dioxygenase: BN940_04336.
Step 9: 2-Hydroxy-5-methyl-cis,cis-muconic semialdehyde <=> 2-Hydroxy-5-methyl-cis,cis-muconate. 2-Hydroxy-5-methyl-cis,cis-muconic semialdehyde + NAD+ + H2O <=> 2-Hydroxy-5-methyl-cis,cis-muconate + NADH + H+ (R05353, EC 1.2.1.85). Catalysed by aminomuconate-semialdehyde/2-hydroxymuconate-6-semialdehyde dehydrogenase: BN940_01146, BN940_04321.
Step 10: 2-Hydroxy-5-methyl-cis,cis-muconate <=> 2-Oxo-5-methyl-cis-muconate (R05389, EC 5.3.2.6). Catalysed by 4-oxalocrotonate tautomerase: BN940_04306, BN940_15181, small molecule metabolism.
Step 11: 2-Oxo-5-methyl-cis-muconate <=> 2-Hydroxy-cis-hex-2,4-dienoate. 2-Oxo-5-methyl-cis-muconate <=> 2-Hydroxy-cis-hex-2,4-dienoate + CO2 (R05374, EC 4.1.1.77). Catalysed by 2-oxo-3-hexenedioate decarboxylase: BN940_01171, BN940_04311.
Step 12: 2-Hydroxy-cis-hex-2,4-dienoate <=> 4-Hydroxy-2-oxohexanoic acid. 2-Hydroxy-cis-hex-2,4-dienoate + H2O <=> 4-Hydroxy-2-oxohexanoic acid (R05864, EC 4.2.1.132). Catalysed by 2-oxopent-4-enoate/cis-2-oxohex-4-enoate hydratase: BN940_01166, BN940_04316.
Step 13: 4-Hydroxy-2-oxohexanoic acid <=> Pyruvate + Propanal. Propanal + Pyruvate <=> 4-Hydroxy-2-oxohexanoic acid (R05298, EC 4.1.3.43). Catalysed by 4-hydroxy-2-oxovalerate/4-hydroxy-2-oxohexanoate aldolase: BN940_14431.
Step 14: Propanal <=> Propanoyl-CoA. Propanal + NAD+ + CoA <=> Propanoyl-CoA + NADH + H+ (R09097, EC 1.2.1.87). Catalysed by acetaldehyde/propanal dehydrogenase: BN940_14426.

[Pentose phosphate pathway (Pentose phosphate cycle) (module M00004, complete in this genome)]
Step 1: beta-D-Glucose 6-phosphate <=> D-Glucono-1,5-lactone 6-phosphate. beta-D-Glucose 6-phosphate + NADP+ <=> D-Glucono-1,5-lactone 6-phosphate + NADPH + H+ (R02736, EC 1.1.1.363, 1.1.1.49). Catalysed by glucose-6-phosphate 1-dehydrogenase: BN940_05126. Alternatively: beta-D-Glucose 6-phosphate + NAD+ <=> D-Glucono-1,5-lactone 6-phosphate + NADH + H+ (R10907, EC 1.1.1.363). Catalysed by glucose-6-phosphate 1-dehydrogenase: BN940_05126.
Step 2: D-Glucono-1,5-lactone 6-phosphate <=> 6-Phospho-D-gluconate. D-Glucono-1,5-lactone 6-phosphate + H2O <=> 6-Phospho-D-gluconate (R02035, EC 3.1.1.31). Catalysed by 6-phosphogluconolactonase: BN940_05116.
Step 3: 6-Phospho-D-gluconate <=> D-Ribulose 5-phosphate. 6-Phospho-D-gluconate + NADP+ <=> D-Ribulose 5-phosphate + CO2 + NADPH + H+ (R01528, EC 1.1.1.44). Catalysed by 6-phosphogluconate dehydrogenase: BN940_04821. Alternatively: 6-Phospho-D-gluconate + NAD+ <=> D-Ribulose 5-phosphate + CO2 + NADH + H+ (R10221, EC 1.1.1.343). Catalysed by 6-phosphogluconate dehydrogenase: BN940_04821.
Step 4: D-Ribulose 5-phosphate <=> D-Xylulose 5-phosphate (R01529, EC 5.1.3.1). Catalysed by ribulose-phosphate 3-epimerase: BN940_17296.
Step 5: From the product of step 3: D-Ribulose 5-phosphate <=> D-Ribose 5-phosphate. D-Ribose 5-phosphate <=> D-Ribulose 5-phosphate (R01056, EC 5.3.1.6). Catalysed by ribose 5-phosphate isomerase A: BN940_12371.
Step 6: D-Ribose 5-phosphate + D-Xylulose 5-phosphate <=> Sedoheptulose 7-phosphate + D-Glyceraldehyde 3-phosphate. Sedoheptulose 7-phosphate + D-Glyceraldehyde 3-phosphate <=> D-Ribose 5-phosphate + D-Xylulose 5-phosphate (R01641, EC 2.2.1.1). Catalysed by transketolase: BN940_15301.
Step 7: Sedoheptulose 7-phosphate + D-Glyceraldehyde 3-phosphate <=> D-Erythrose 4-phosphate + D-Fructose 6-phosphate (R08575, EC 2.2.1.2). Catalysed by transaldolase: BN940_04406.
Step 8: D-Erythrose 4-phosphate + D-Xylulose 5-phosphate <=> D-Fructose 6-phosphate + D-Glyceraldehyde 3-phosphate. D-Fructose 6-phosphate + D-Glyceraldehyde 3-phosphate <=> D-Erythrose 4-phosphate + D-Xylulose 5-phosphate (R01067, EC 2.2.1.1). Catalysed by transketolase: BN940_15301.
Step 9: D-Fructose 6-phosphate <=> alpha-D-Glucose 6-phosphate. alpha-D-Glucose 6-phosphate <=> D-Fructose 6-phosphate (R13199, EC 5.3.1.9). Catalysed by glucose-6-phosphate isomerase: BN940_00186, BN940_13511.
Step 10: alpha-D-Glucose 6-phosphate <=> beta-D-Glucose 6-phosphate (R02739, EC 5.3.1.9). Catalysed by glucose-6-phosphate isomerase: BN940_00186, BN940_13511.

[Ectoine biosynthesis, aspartate => ectoine (module M00033, complete in this genome)]
Step 1: L-Aspartate <=> 4-Phospho-L-aspartate. ATP + L-Aspartate <=> ADP + 4-Phospho-L-aspartate (R00480, EC 2.7.2.4). Catalysed by aspartate kinase: BN940_04891.
Step 2: 4-Phospho-L-aspartate <=> L-Aspartate 4-semialdehyde. L-Aspartate 4-semialdehyde + Orthophosphate + NADP+ <=> 4-Phospho-L-aspartate + NADPH + H+ (R02291, EC 1.2.1.11). Catalysed by aspartate-semialdehyde dehydrogenase: BN940_09706.
Step 3: L-Aspartate 4-semialdehyde <=> L-2,4-Diaminobutanoate. L-Glutamate + L-Aspartate 4-semialdehyde <=> 2-Oxoglutarate + L-2,4-Diaminobutanoate (R06977, EC 2.6.1.76). Catalysed by diaminobutyrate-2-oxoglutarate transaminase: BN940_07411.
Step 4: L-2,4-Diaminobutanoate <=> N(gamma)-Acetyldiaminobutyrate. L-2,4-Diaminobutanoate + Acetyl-CoA <=> N(gamma)-Acetyldiaminobutyrate + CoA (R06978, EC 2.3.1.178). Catalysed by L-2,4-diaminobutyric acid acetyltransferase: BN940_07406.
Step 5: N(gamma)-Acetyldiaminobutyrate <=> Ectoine. N(gamma)-Acetyldiaminobutyrate <=> H2O + Ectoine (R06979, EC 4.2.1.108). Catalysed by L-ectoine synthase: BN940_07416.

[Homoprotocatechuate degradation, homoprotocatechuate => 2-oxohept-3-enedioate (module M00533, complete in this genome)]
Step 1: 3,4-Dihydroxyphenylacetate <=> 2-Hydroxy-5-carboxymethylmuconate semialdehyde. 3,4-Dihydroxyphenylacetate + Oxygen <=> 2-Hydroxy-5-carboxymethylmuconate semialdehyde (R03303, EC 1.13.11.15). Catalysed by 3,4-dihydroxyphenylacetate 2,3-dioxygenase: BN940_16371.
Step 2: 2-Hydroxy-5-carboxymethylmuconate semialdehyde <=> 5-Carboxymethyl-2-hydroxymuconate. 2-Hydroxy-5-carboxymethylmuconate semialdehyde + NAD+ + H2O <=> 5-Carboxymethyl-2-hydroxymuconate + NADH + H+ (R04418, EC 1.1.1.312, 1.2.1.60). Catalysed by 5-carboxymethyl-2-hydroxymuconic-semialdehyde dehydrogenase: BN940_16376; 2-hydroxy-4-carboxymuconate semialdehyde hemiacetal dehydrogenase: BN940_08561.
Step 3: 5-Carboxymethyl-2-hydroxymuconate <=> 5-Carboxy-2-oxohept-3-enedioate (R04379, EC 5.3.3.10). Catalysed by 5-carboxymethyl-2-hydroxymuconate isomerase: BN940_16366.
Step 4: 5-Carboxy-2-oxohept-3-enedioate <=> 2-Hydroxyhepta-2,4-dienedioate. 5-Carboxy-2-oxohept-3-enedioate <=> 2-Hydroxyhepta-2,4-dienedioate + CO2 (R04380, EC 4.1.1.68). Catalysed by 5-oxopent-3-ene-1,2,5-tricarboxylate decarboxylase / 2-hydroxyhepta-2,4-diene-1,7-dioate isomerase: BN940_16381, BN940_16386.
Step 5: 2-Hydroxyhepta-2,4-dienedioate <=> 2-Oxohept-3-enedioate. 2-Oxohept-3-enedioate <=> 2-Hydroxyhepta-2,4-dienedioate (R04134, EC 5.3.3.-). Catalysed by 5-oxopent-3-ene-1,2,5-tricarboxylate decarboxylase / 2-hydroxyhepta-2,4-diene-1,7-dioate isomerase: BN940_16381, BN940_16386.

[Methylcitrate cycle (module M00982, complete in this genome)]
Step 1: Oxaloacetate + Propanoyl-CoA <=> 2-Methylcitrate. 2-Methylcitrate + CoA <=> Propanoyl-CoA + Oxaloacetate + H2O (R00931, EC 2.3.3.5). Catalysed by 2-methylcitrate synthase: BN940_13156.
Step 2: 2-Methylcitrate <=> 2-Methyl-trans-aconitate. Reaction R11263. No gene is listed for this step.
Step 3: 2-Methyl-trans-aconitate <=> (Z)-But-2-ene-1,2,3-tricarboxylate. Reaction R11264. No gene is listed for this step.
* Alternative to steps 2-3: 2-Methylcitrate <=> (Z)-But-2-ene-1,2,3-tricarboxylate. 2-Methylcitrate <=> (Z)-But-2-ene-1,2,3-tricarboxylate + H2O (R04424, EC 4.2.1.79). Catalysed by 2-methylcitrate dehydratase: BN940_13161.
Step 4: (Z)-But-2-ene-1,2,3-tricarboxylate <=> (2S,3R)-3-Hydroxybutane-1,2,3-tricarboxylate. (2S,3R)-3-Hydroxybutane-1,2,3-tricarboxylate <=> (Z)-But-2-ene-1,2,3-tricarboxylate + H2O (R04425, EC 4.2.1.99). Catalysed by aconitate hydratase 2 / 2-methylisocitrate dehydratase: BN940_13176; aconitate hydratase A / 2-methylisocitrate dehydratase: BN940_02626.
Step 5: (2S,3R)-3-Hydroxybutane-1,2,3-tricarboxylate <=> Succinate. (2S,3R)-3-Hydroxybutane-1,2,3-tricarboxylate <=> Pyruvate + Succinate (R00409, EC 4.1.3.30). Catalysed by isocitrate/methylisocitrate lyase: BN940_07326; methylisocitrate lyase: BN940_13151.
Step 6: Succinate <=> Fumarate. Quinone + Succinate <=> Hydroquinone + Fumarate (R02164, EC 1.3.5.1). Catalysed by succinate dehydrogenase flavoprotein subunit: BN940_13126; succinate dehydrogenase iron-sulfur subunit: BN940_13121; succinate dehydrogenase cytochrome b subunit: BN940_13136; succinate dehydrogenase membrane anchor subunit: BN940_13131.
Step 7: Fumarate <=> (S)-Malate. (S)-Malate <=> Fumarate + H2O (R01082, EC 4.2.1.2). Catalysed by fumarate hydratase, class II: BN940_10326.
Step 8: (S)-Malate <=> Oxaloacetate. (S)-Malate + NAD+ <=> Oxaloacetate + NADH + H+ (R00342, EC 1.1.1.37). Catalysed by malate dehydrogenase: BN940_13146.

[Entner-Doudoroff pathway, glucose-6P => glyceraldehyde-3P + pyruvate (module M00008, complete in this genome)]
Step 1: beta-D-Glucose 6-phosphate <=> D-Glucono-1,5-lactone 6-phosphate. Reaction R02736 (BN940_05126), as in step 1 of module M00004.
Step 2: D-Glucono-1,5-lactone 6-phosphate <=> 6-Phospho-D-gluconate. Reaction R02035 (BN940_05116), as in step 2 of module M00004.
Step 3: 6-Phospho-D-gluconate <=> 2-Dehydro-3-deoxy-6-phospho-D-gluconate. 6-Phospho-D-gluconate <=> 2-Dehydro-3-deoxy-6-phospho-D-gluconate + H2O (R02036, EC 4.2.1.12). Catalysed by phosphogluconate dehydratase: BN940_05111.
Step 4: 2-Dehydro-3-deoxy-6-phospho-D-gluconate <=> D-Glyceraldehyde 3-phosphate + Pyruvate (R05605, EC 4.1.2.14). Catalysed by 2-dehydro-3-deoxyphosphogluconate aldolase / (4S)-4-hydroxy-2-oxoglutarate aldolase: BN940_05171.

[Dissimilatory nitrate reduction, nitrate => ammonia (module M00530, complete in this genome)]
Step 1: Nitrate <=> Nitrite. Nitrite + Acceptor + H2O <=> Nitrate + Reduced acceptor (R00798, EC 1.7.99.-). Catalysed by nitrate reductase / nitrite oxidoreductase, alpha subunit: BN940_15761; nitrate reductase / nitrite oxidoreductase, beta subunit: BN940_15756; nitrate reductase gamma subunit: BN940_15746. Alternatively: Nitrate + Hydroquinone <=> Nitrite + Quinone + H2O (R09497, EC 1.7.5.1). Catalysed by nitrate reductase / nitrite oxidoreductase, alpha subunit: BN940_15761; nitrate reductase / nitrite oxidoreductase, beta subunit: BN940_15756; nitrate reductase gamma subunit: BN940_15746.
Step 2: Nitrite <=> Ammonia. Ammonia + 3 NAD+ + 2 H2O <=> Nitrite + 3 NADH + 3 H+ (R00787, EC 1.7.1.15). Catalysed by nitrite reductase (NADH) large subunit: BN940_18206; nitrite reductase (NADH) small subunit: BN940_18211.

[Phosphate acetyltransferase-acetate kinase pathway, acetyl-CoA => acetate (module M00579, complete in this genome)]
Step 1: Acetyl-CoA <=> Acetyl phosphate. Acetyl-CoA + Orthophosphate <=> CoA + Acetyl phosphate (R00230, EC 2.3.1.8). Catalysed by phosphate acetyltransferase: BN940_12871.
Step 2: Acetyl phosphate <=> Acetate. ATP + Acetate <=> ADP + Acetyl phosphate (R00315, EC 2.7.2.1). Catalysed by acetate kinase: BN940_12876.

[Reductive pentose phosphate cycle (Calvin cycle) (module M00165, partly present)]
Step 1: CO2 + D-Ribulose 1,5-bisphosphate <=> 3-Phospho-D-glycerate. Reaction R00024. No gene is listed for this step.
Step 2: 3-Phospho-D-glycerate <=> 3-Phospho-D-glyceroyl phosphate. ATP + 3-Phospho-D-glycerate <=> ADP + 3-Phospho-D-glyceroyl phosphate (R01512, EC 2.7.2.3). Catalysed by phosphoglycerate kinase: BN940_15291.
Step 3: 3-Phospho-D-glyceroyl phosphate <=> D-Glyceraldehyde 3-phosphate. D-Glyceraldehyde 3-phosphate + Orthophosphate + NAD+ <=> 3-Phospho-D-glyceroyl phosphate + NADH + H+ (R01061, EC 1.2.1.12). Catalysed by glyceraldehyde 3-phosphate dehydrogenase (phosphorylating): BN940_15296.
Step 4: D-Glyceraldehyde 3-phosphate <=> Glycerone phosphate (R01015, EC 5.3.1.1). Catalysed by triosephosphate isomerase (TIM): BN940_13771.
Step 5: D-Glyceraldehyde 3-phosphate + Glycerone phosphate <=> D-Fructose 1,6-bisphosphate. D-Fructose 1,6-bisphosphate <=> Glycerone phosphate + D-Glyceraldehyde 3-phosphate (R01068, EC 4.1.2.13). Catalysed by fructose-bisphosphate aldolase, class II: BN940_14831.
Step 6: D-Fructose 1,6-bisphosphate <=> D-Fructose 6-phosphate. D-Fructose 1,6-bisphosphate + H2O <=> D-Fructose 6-phosphate + Orthophosphate (R00762, EC 3.1.3.11). Catalysed by fructose-1,6-bisphosphatase I: BN940_12191.
Step 7: D-Fructose 6-phosphate + D-Glyceraldehyde 3-phosphate <=> D-Erythrose 4-phosphate + D-Xylulose 5-phosphate. Reaction R01067 (BN940_15301), as in step 8 of module M00004.
Step 8: D-Erythrose 4-phosphate + Glycerone phosphate <=> Sedoheptulose 1,7-bisphosphate. Sedoheptulose 1,7-bisphosphate <=> Glycerone phosphate + D-Erythrose 4-phosphate (R01829, EC 4.1.2.13). Catalysed by fructose-bisphosphate aldolase, class II: BN940_14831.
Step 9: From the product of step 7: D-Erythrose 4-phosphate + D-Fructose 6-phosphate <=> Sedoheptulose 7-phosphate + D-Glyceraldehyde 3-phosphate. Reaction R08575 (BN940_04406), as in step 7 of module M00004.
Step 10: From the product of step 8: Sedoheptulose 1,7-bisphosphate <=> Sedoheptulose 7-phosphate. Reaction R01845. No gene is listed for this step.
Step 11: Sedoheptulose 7-phosphate + D-Glyceraldehyde 3-phosphate <=> D-Ribose 5-phosphate + D-Xylulose 5-phosphate. Reaction R01641 (BN940_15301), as in step 6 of module M00004.
Step 12: D-Ribose 5-phosphate <=> D-Ribulose 5-phosphate. Reaction R01056 (BN940_12371), as in step 5 of module M00004.
Step 13: From the product of step 11: D-Xylulose 5-phosphate <=> D-Ribulose 5-phosphate. Reaction R01529 (BN940_17296), as in step 4 of module M00004.
Step 14: D-Ribulose 5-phosphate <=> D-Ribulose 1,5-bisphosphate. Reaction R01523. No gene is listed for this step.

[Reductive citrate cycle (Arnon-Buchanan cycle) (module M00173, partly present)]
Step 1: Acetyl-CoA <=> Pyruvate. Reaction R01196 or R10866. No gene is listed for this step.
Step 2: Pyruvate <=> Phosphoenolpyruvate. ATP + Pyruvate + H2O <=> AMP + Phosphoenolpyruvate + Orthophosphate (R00199, EC 2.7.9.2). Catalysed by pyruvate, water dikinase: BN940_09966.
Step 3: Phosphoenolpyruvate <=> Oxaloacetate. Orthophosphate + Oxaloacetate <=> H2O + Phosphoenolpyruvate + CO2 (R00345, EC 4.1.1.31). Catalysed by phosphoenolpyruvate carboxylase: BN940_03926.
Step 4: Oxaloacetate <=> (S)-Malate. Reaction R00342 (BN940_13146), as in step 8 of module M00982.
Step 5: (S)-Malate <=> Fumarate. Reaction R01082 (BN940_10326), as in step 7 of module M00982.
Step 6: Fumarate <=> Succinate. Reaction R02164 (BN940_13126, BN940_13121, BN940_13136, BN940_13131), as in step 6 of module M00982.
Step 7: Succinate <=> Succinyl-CoA. ATP + Succinate + CoA <=> ADP + Orthophosphate + Succinyl-CoA (R00405, EC 6.2.1.5). Catalysed by succinyl-CoA synthetase alpha subunit: BN940_09516; succinyl-CoA synthetase beta subunit: BN940_09511.
Step 8: Succinyl-CoA <=> 2-Oxoglutarate. Reaction R01197. No gene is listed for this step.
Step 9: 2-Oxoglutarate <=> Isocitrate. Isocitrate + NADP+ <=> 2-Oxoglutarate + CO2 + NADPH + H+ (R00267, EC 1.1.1.42). Catalysed by isocitrate dehydrogenase: BN940_06821.
Step 10: Isocitrate <=> cis-Aconitate. Isocitrate <=> cis-Aconitate + H2O (R01900, EC 4.2.1.3). Catalysed by aconitate hydratase 2 / 2-methylisocitrate dehydratase: BN940_13176; aconitate hydratase A / 2-methylisocitrate dehydratase: BN940_02626.
Step 11: cis-Aconitate <=> Citrate. Citrate <=> cis-Aconitate + H2O (R01325, EC 4.2.1.3). Catalysed by aconitate hydratase 2 / 2-methylisocitrate dehydratase: BN940_13176; aconitate hydratase A / 2-methylisocitrate dehydratase: BN940_02626.
Step 12: Citrate <=> (3S)-Citryl-CoA. Reaction R01322. No gene is listed for this step.
Step 13: (3S)-Citryl-CoA <=> Oxaloacetate + Acetyl-CoA. Reaction R00354. No gene is listed for this step.

[Formaldehyde assimilation, serine pathway (module M00346, partly present)]
Step 1: Glycine <=> L-Serine. 5,10-Methylenetetrahydrofolate + Glycine + H2O <=> Tetrahydrofolate + L-Serine (R00945, EC 2.1.2.1). Catalysed by glycine hydroxymethyltransferase: BN940_07831, BN940_17616.
Step 2: L-Serine <=> Hydroxypyruvate. Reaction R00588. No gene is listed for this step.
Step 3: Hydroxypyruvate <=> D-Glycerate. D-Glycerate + NAD+ <=> Hydroxypyruvate + NADH + H+ (R01388, EC 1.1.1.29, 1.1.1.81). Catalysed by glycerate dehydrogenase: BN940_10336; glyoxylate/hydroxypyruvate reductase: BN940_07521.
Step 4: D-Glycerate <=> 2-Phospho-D-glycerate. D-Glycerate + ATP <=> 2-Phospho-D-glycerate + ADP (R08572, EC 2.7.1.165). Catalysed by glycerate 2-kinase: BN940_01081.
Step 5: 2-Phospho-D-glycerate <=> Phosphoenolpyruvate. 2-Phospho-D-glycerate <=> Phosphoenolpyruvate + H2O (R00658, EC 4.2.1.11). Catalysed by enolase 1/2/3: BN940_05711.
Step 6: Phosphoenolpyruvate <=> Oxaloacetate. Reaction R00345 (BN940_03926), as in step 3 of module M00173.
Step 7: Oxaloacetate <=> (S)-Malate. Reaction R00342 (BN940_13146), as in step 8 of module M00982.
Step 8: (S)-Malate <=> L-Malyl-CoA. Reaction R01256. No gene is listed for this step.
Step 9: L-Malyl-CoA <=> Glyoxylate. Reaction R00473. No gene is listed for this step.
Step 10: Glyoxylate <=> Glycine. Reaction R00588. No gene is listed for this step.

[Phenylacetate degradation, phenylaxetate => acetyl-CoA/succinyl-CoA (module M00878, partly present)]
Step 1: Phenylacetic acid <=> Phenylacetyl-CoA. ATP + Phenylacetic acid + CoA <=> AMP + Diphosphate + Phenylacetyl-CoA (R02539, EC 6.2.1.30). Catalysed by phenylacetate-CoA ligase: BN940_02551.
Step 2: Phenylacetyl-CoA <=> 2-(1,2-Epoxy-1,2-dihydrophenyl)acetyl-CoA. Reaction R09838. No gene is listed for this step.
Step 3: 2-(1,2-Epoxy-1,2-dihydrophenyl)acetyl-CoA <=> 2-Oxepin-2(3H)-ylideneacetyl-CoA (R09837, EC 5.3.3.18). Catalysed by 2-(1,2-epoxy-1,2-dihydrophenyl)acetyl-CoA isomerase: BN940_02536, BN940_14096.
Step 4: 2-Oxepin-2(3H)-ylideneacetyl-CoA <=> 3-Oxo-5,6-dehydrosuberyl-CoA semialdehyde. Reaction R09836. No gene is listed for this step.
Step 5: 3-Oxo-5,6-dehydrosuberyl-CoA semialdehyde <=> 3-Oxo-5,6-dehydrosuberyl-CoA. Reaction R09820. No gene is listed for this step.
Step 6: 3-Oxo-5,6-dehydrosuberyl-CoA <=> 5-Carboxy-2-pentenoyl-CoA. 3-Oxo-5,6-dehydrosuberyl-CoA + CoA <=> 5-Carboxy-2-pentenoyl-CoA + Acetyl-CoA (R09839, EC 2.3.1.223). Catalysed by 2-(1,2-epoxy-1,2-dihydrophenyl)acetyl-CoA isomerase: BN940_02536, BN940_14096.
Step 7: 5-Carboxy-2-pentenoyl-CoA <=> (3S)-3-Hydroxyadipyl-CoA. 5-Carboxy-2-pentenoyl-CoA + H2O <=> (3S)-3-Hydroxyadipyl-CoA (R06942, EC 4.2.1.17). Catalysed by enoyl-CoA hydratase: BN940_17451; 3-hydroxyacyl-CoA dehydrogenase / enoyl-CoA hydratase / 3-hydroxybutyryl-CoA epimerase: BN940_00546, BN940_14026.
Step 8: (3S)-3-Hydroxyadipyl-CoA <=> 3-Oxoadipyl-CoA. (3S)-3-Hydroxyadipyl-CoA + NAD+ <=> 3-Oxoadipyl-CoA + NADH + H+ (R06941, EC 1.1.1.157, 1.1.1.35). Catalysed by 3-hydroxybutyryl-CoA dehydrogenase: BN940_01451, BN940_02541; 3-hydroxyacyl-CoA dehydrogenase / enoyl-CoA hydratase / 3-hydroxybutyryl-CoA epimerase: BN940_00546, BN940_14026.
Step 9: 3-Oxoadipyl-CoA <=> Succinyl-CoA. Succinyl-CoA + Acetyl-CoA <=> CoA + 3-Oxoadipyl-CoA (R00829, EC 2.3.1.16, 2.3.1.174). Catalysed by acetyl-CoA acyltransferase: BN940_00191; 3-oxoadipyl-CoA thiolase: BN940_02556, BN940_03681, BN940_06116.

[Denitrification, nitrate => nitrogen (module M00529, partly present)]
Step 1: Nitrate <=> Nitrite. Reaction R00798 (BN940_15761, BN940_15756, BN940_15746), as in step 1 of module M00530.
Step 2: Nitrite <=> Nitric oxide. Nitric oxide + H2O + Ferricytochrome c <=> Nitrite + Ferrocytochrome c + H+ (R00783, EC 1.7.2.1). Catalysed by nitrite reductase (NO-forming): BN940_02156, BN940_07386. Alternatively: Nitric oxide + H2O + Oxidized azurin <=> Nitrite + Reduced azurin + H+ (R00785, EC 1.7.2.1). Catalysed by nitrite reductase (NO-forming): BN940_02156, BN940_07386.
Step 3: Nitric oxide <=> Nitrous oxide. 2 Nitric oxide + 2 Ferrocytochrome c + 2 H+ <=> Nitrous oxide + 2 Ferricytochrome c + H2O (R00294, EC 1.7.2.5). Catalysed by nitric oxide reductase subunit B: BN940_10491, BN940_12031.
Step 4: Nitrous oxide <=> Nitrogen. Nitrogen + 2 Ferricytochrome c + H2O <=> Nitrous oxide + 2 Ferrocytochrome c + 2 H+ (R02804, EC 1.7.2.4). Catalysed by nitrous-oxide reductase: BN940_13246.

[Assimilatory sulfate reduction, sulfate => H2S (module M00176, partly present)]
Step 1: Sulfate <=> Adenylyl sulfate. ATP + Sulfate <=> Diphosphate + Adenylyl sulfate (R00529, EC 2.7.7.4). Catalysed by sulfate adenylyltransferase subunit 1: BN940_03101; sulfate adenylyltransferase subunit 2: BN940_03096.
Step 2: Adenylyl sulfate <=> 3'-Phosphoadenylyl sulfate. Reaction R00509. No gene is listed for this step.
Step 3: 3'-Phosphoadenylyl sulfate <=> Sulfite. Thioredoxin + 3'-Phosphoadenylyl sulfate <=> Thioredoxin disulfide + Sulfite + Adenosine 3',5'-bisphosphate (R02021, EC 1.8.4.8). Catalysed by phosphoadenosine phosphosulfate reductase: BN940_03091.
Step 4: Sulfite <=> Hydrogen sulfide. Hydrogen sulfide + 3 NADP+ + 3 H2O <=> Sulfite + 3 NADPH + 3 H+ (R00858, EC 1.8.1.2). Catalysed by sulfite reductase (NADPH) flavoprotein alpha-component: BN940_04696, BN940_12931; sulfite reductase (NADPH) hemoprotein beta-component: BN940_04691.

[Dimethylsulfoniopropionate (DMSP) degradation, demethylation pathway, DMSP => methanethiol (module M00990, partly present)]
Step 1: S,S-Dimethyl-beta-propiothetin <=> 3-(Methylthio)propanoate. Reaction R10333. No gene is listed for this step.
Step 2: 3-(Methylthio)propanoate <=> 3-(Methylthio)propanoyl-CoA. ATP + 3-(Methylthio)propanoate + CoA <=> AMP + Diphosphate + 3-(Methylthio)propanoyl-CoA (R10820, EC 6.2.1.44). Catalysed by 3-(methylthio)propionyl---CoA ligase: BN940_08691.
Step 3: 3-(Methylthio)propanoyl-CoA <=> 3-(Methylthio)acryloyl-CoA. 3-(Methylthio)propanoyl-CoA + Acceptor <=> 3-(Methylthio)acryloyl-CoA + Reduced acceptor (R11130, EC 1.3.99.41). Catalysed by 3-(methylsulfanyl)propanoyl-CoA dehydrogenase: BN940_07241, BN940_14641.
Step 4: 3-(Methylthio)acryloyl-CoA <=> Methanethiol + Acetaldehyde. Reaction R10936. No gene is listed for this step.

[Further reactions]
* Acetyl-CoA <=> Malonyl-CoA. ATP + Acetyl-CoA + HCO3- <=> ADP + Orthophosphate + Malonyl-CoA (R00742, EC 6.4.1.2). Catalysed by acetyl-CoA carboxylase, biotin carboxylase subunit: BN940_17746; acetyl-CoA carboxylase carboxyl transferase subunit alpha: BN940_04881; acetyl-CoA carboxylase carboxyl transferase subunit beta: BN940_05346; acetyl-CoA carboxylase biotin carboxyl carrier protein: BN940_17751.
* 3-Hydroxypropionyl-CoA <=> Propenoyl-CoA. 3-Hydroxypropionyl-CoA <=> Propenoyl-CoA + H2O (R03045, EC 4.2.1.17). Catalysed by enoyl-CoA hydratase: BN940_17451; 3-hydroxyacyl-CoA dehydrogenase / enoyl-CoA hydratase / 3-hydroxybutyryl-CoA epimerase: BN940_00546, BN940_14026.
* (S)-Methylmalonyl-CoA <=> (R)-Methylmalonyl-CoA. (R)-Methylmalonyl-CoA <=> (S)-Methylmalonyl-CoA (R02765, EC 5.1.99.1). Catalysed by methylmalonyl-CoA/ethylmalonyl-CoA epimerase: BN940_05621.
* Crotonoyl-CoA <=> (S)-3-Hydroxybutanoyl-CoA. (S)-3-Hydroxybutanoyl-CoA <=> Crotonoyl-CoA + H2O (R03026, EC 4.2.1.17). Catalysed by enoyl-CoA hydratase: BN940_17451; 3-hydroxyacyl-CoA dehydrogenase / enoyl-CoA hydratase / 3-hydroxybutyryl-CoA epimerase: BN940_00546, BN940_14026.
* (S)-3-Hydroxybutanoyl-CoA <=> Acetoacetyl-CoA. (S)-3-Hydroxybutanoyl-CoA + NAD+ <=> Acetoacetyl-CoA + NADH + H+ (R01975, EC 1.1.1.35). Catalysed by 3-hydroxyacyl-CoA dehydrogenase / enoyl-CoA hydratase / 3-hydroxybutyryl-CoA epimerase: BN940_00546, BN940_14026; 3-hydroxyacyl-CoA dehydrogenase: BN940_00196, BN940_15376.
* Acetoacetyl-CoA <=> Acetyl-CoA. 2 Acetyl-CoA <=> CoA + Acetoacetyl-CoA (R00238, EC 2.3.1.16, 2.3.1.9). Catalysed by acetyl-CoA C-acetyltransferase: BN940_00541, BN940_01506, BN940_08896, BN940_14231, BN940_14271; acetyl-CoA acyltransferase: BN940_00191.
* Acetoacetyl-CoA <=> (R)-3-Hydroxybutanoyl-CoA. (R)-3-Hydroxybutanoyl-CoA + NADP+ <=> Acetoacetyl-CoA + NADPH + H+ (R01977, EC 1.1.1.36). Catalysed by acetoacetyl-CoA reductase: BN940_12796, BN940_12866.
* (2S)-Ethylmalonyl-CoA <=> (2R)-Ethylmalonyl-CoA (R09979, EC 5.1.99.1). Catalysed by methylmalonyl-CoA/ethylmalonyl-CoA epimerase: BN940_05621.
* Oxaloacetate + Acetyl-CoA <=> Citrate. Citrate + CoA <=> Acetyl-CoA + H2O + Oxaloacetate (R00351, EC 2.3.3.1, 2.3.3.5). Catalysed by citrate synthase: BN940_13111; 2-methylcitrate synthase: BN940_13156.
* Isocitrate <=> Oxalosuccinate. Isocitrate + NADP+ <=> Oxalosuccinate + NADPH + H+ (R01899, EC 1.1.1.42). Catalysed by isocitrate dehydrogenase: BN940_06821.
* Oxalosuccinate <=> 2-Oxoglutarate. Oxalosuccinate <=> 2-Oxoglutarate + CO2 (R00268, EC 1.1.1.42). Catalysed by isocitrate dehydrogenase: BN940_06821.
* 2-Oxoglutarate <=> L-Glutamate. L-Glutamate + NADP+ + H2O <=> 2-Oxoglutarate + Ammonia + NADPH + H+ (R00248, EC 1.4.1.13, 1.4.1.3, 1.4.1.4). Catalysed by glutamate dehydrogenase (NAD(P)+): NAD-specific glutamate dehydrogenase (BN940_03086); glutamate dehydrogenase (NADP+): BN940_08111; glutamate synthase (NADPH) large chain: BN940_00311; glutamate synthase (NADPH) small chain: BN940_00316.
* 5-Oxopentanoate <=> Glutarate. 5-Oxopentanoate + NAD+ + H2O <=> Glutarate + NADH + H+ (R02401, EC 1.2.1.20). Catalysed by succinate-semialdehyde dehydrogenase / glutarate-semialdehyde dehydrogenase: BN940_03696, BN940_16451.
* Glutarate <=> Glutaryl-CoA. Glutarate + Succinyl-CoA <=> Glutaryl-CoA + Succinate (R13035, EC 2.8.3.-). Catalysed by glutaryl-CoA transferase: BN940_12946.
* Glutaryl-CoA <=> Crotonoyl-CoA. Glutaryl-CoA + Electron-transferring flavoprotein <=> Crotonoyl-CoA + Reduced electron-transferring flavoprotein + CO2 (R02488, EC 1.3.8.6). Catalysed by glutaryl-CoA dehydrogenase: BN940_12951.
* Delta1-Piperideine-2-carboxylate <=> L-Pipecolate. L-Pipecolate + NADP+ <=> Delta1-Piperideine-2-carboxylate + NADPH + H+ (R02203, EC 1.5.1.1). Catalysed by 1-piperideine-2-carboxylate/1-pyrroline-2-carboxylate reductase [NAD(P)H]: BN940_16136.
* L-2-Aminoadipate 6-semialdehyde <=> L-2-Aminoadipate (R13037). Catalysed by L-aminoadipate-semialdehyde dehydrogenase: BN940_16151.
* trans-Cinnamate <=> cis-3-(3-Carboxyethenyl)-3,5-cyclohexadiene-1,2-diol. trans-Cinnamate + Oxygen + NADH + H+ <=> cis-3-(3-Carboxyethenyl)-3,5-cyclohexadiene-1,2-diol + NAD+ (R06783, EC 1.14.12.19). Catalysed by 3-phenylpropionate/trans-cinnamate dioxygenase ferredoxin reductase component: BN940_14201.
* trans-3-Hydroxycinnamate <=> trans-2,3-Dihydroxycinnamate. trans-3-Hydroxycinnamate + Oxygen + NADH + H+ <=> trans-2,3-Dihydroxycinnamate + H2O + NAD+ (R06787, EC 1.14.13.127). Catalysed by 3-(3-hydroxy-phenyl)propionate hydroxylase: BN940_02586.
* p-Tolualdehyde <=> Toluate. p-Tolualdehyde + NADP+ + H2O <=> Toluate + NADPH + H+ (R05289, EC 1.2.1.28). Catalysed by benzaldehyde dehydrogenase (NAD): BN940_08601, BN940_18136.
* 2-Methylbenzaldehyde <=> o-Toluate. 2-Methylbenzaldehyde + NADP+ + H2O <=> o-Toluate + NADPH + H+ (R05663, EC 1.2.1.28). Catalysed by benzaldehyde dehydrogenase (NAD): BN940_08601, BN940_18136.
* 3-Methylbenzaldehyde <=> m-Methylbenzoate. 3-Methylbenzaldehyde + NADP+ + H2O <=> m-Methylbenzoate + NADPH + H+ (R05664, EC 1.2.1.28). Catalysed by benzaldehyde dehydrogenase (NAD): BN940_08601, BN940_18136.
* Acetate <=> Acetyl-CoA. ATP + Acetate + CoA <=> AMP + Diphosphate + Acetyl-CoA (R00235, EC 6.2.1.1). Catalysed by acetyl-CoA synthetase: BN940_04501, BN940_05571.
* 10-Formyltetrahydrofolate <=> 5,10-Methenyltetrahydrofolate. 5,10-Methenyltetrahydrofolate + H2O <=> 10-Formyltetrahydrofolate + H+ (R01655, EC 3.5.4.9). Catalysed by methylenetetrahydrofolate dehydrogenase (NADP+) / methenyltetrahydrofolate cyclohydrolase: BN940_09816.
* 5,10-Methenyltetrahydrofolate <=> 5,10-Methylenetetrahydrofolate. 5,10-Methylenetetrahydrofolate + NADP+ <=> 5,10-Methenyltetrahydrofolate + NADPH (R01220, EC 1.5.1.5). Catalysed by methylenetetrahydrofolate dehydrogenase (NADP+) / methenyltetrahydrofolate cyclohydrolase: BN940_09816.
* 5,10-Methylenetetrahydrofolate <=> 5-Methyltetrahydrofolate. 5-Methyltetrahydrofolate + NAD+ <=> 5,10-Methylenetetrahydrofolate + NADH + H+ (R07168, EC 1.5.1.54). Catalysed by methylenetetrahydrofolate reductase (NADH): BN940_02396, BN940_04251.
* Maleamate <=> Maleic acid. Maleic acid + Ammonia <=> Maleamate + H2O (R03540, EC 3.5.1.107). Catalysed by maleamate amidohydrolase: BN940_06141.
* (2R)-3-Sulfolactate <=> 3-Sulfopyruvate. (2R)-3-Sulfolactate + NAD+ <=> 3-Sulfopyruvate + NADH + H+ (R07136, EC 1.1.1.37). Catalysed by malate dehydrogenase: BN940_13146.
* 2-Hydroxycyclohexane-1-carbonyl-CoA <=> 2-Oxocyclohexane-1-carbonyl-CoA. 2-Hydroxycyclohexane-1-carbonyl-CoA + NAD+ <=> 2-Oxocyclohexane-1-carbonyl-CoA + NADH + H+ (R05582, EC 1.1.1.-). Catalysed by 2-hydroxycyclohexanecarboxyl-CoA dehydrogenase: BN940_14036.
* 2-Oxocyclohexane-1-carbonyl-CoA <=> Pimeloyl-CoA. 2-Oxocyclohexane-1-carbonyl-CoA + H2O <=> Pimeloyl-CoA (R05592, EC 3.1.2.-). Catalysed by 2-ketocyclohexanecarboxyl-CoA hydrolase: BN940_14031.
* 3-Oxopropanoate <=> Acetyl-CoA. 3-Oxopropanoate + CoA + NAD+ <=> Acetyl-CoA + CO2 + NADH + H+ (R00705, EC 1.2.1.18, 1.2.1.27). Catalysed by malonate-semialdehyde dehydrogenase (acetylating) / methylmalonate-semialdehyde dehydrogenase: BN940_05516.
* 3-Oxopropanoate <=> Acetyl-CoA. 3-Oxopropanoate + CoA + NADP+ <=> Acetyl-CoA + CO2 + NADPH + H+ (R00706, EC 1.2.1.18). Catalysed by malonate-semialdehyde dehydrogenase (acetylating) / methylmalonate-semialdehyde dehydrogenase: BN940_05516.
* (S)-Malate <=> Pyruvate + CO2. (S)-Malate + NADP+ <=> Pyruvate + CO2 + NADPH + H+ (R00216, EC 1.1.1.40). Catalysed by malate dehydrogenase (oxaloacetate-decarboxylating)(NADP+): BN940_13106, BN940_15321.
* 2-Oxo-2,3-dihydrofuran-5-acetate <=> 3-Oxoadipate. 2-Oxo-2,3-dihydrofuran-5-acetate + H2O <=> 3-Oxoadipate (R02991, EC 3.1.1.24). Catalysed by 3-oxoadipate enol-lactonase: BN940_01306, BN940_05631.
* Benzaldehyde <=> Benzoate. Benzaldehyde + NAD+ + H2O <=> Benzoate + NADH + H+ (R01419, EC 1.2.1.28). Catalysed by benzaldehyde dehydrogenase (NAD): BN940_08601, BN940_18136.
* 4,5-Dihydroxyphthalate <=> 3,4-Dihydroxybenzoate. 4,5-Dihydroxyphthalate <=> 3,4-Dihydroxybenzoate + CO2 (R01635, EC 4.1.1.55). Catalysed by 4,5-dihydroxyphthalate decarboxylase: BN940_06901.
* Benzene <=> Phenol. Benzene + Oxygen + NADH + H+ <=> Phenol + NAD+ + H2O (R10042, EC 1.14.13.244). Catalysed by phenol/toluene 2-monooxygenase (NADH) P3/A3: BN940_04351; phenol/toluene 2-monooxygenase (NADH) P1/A1: BN940_04361; phenol/toluene 2-monooxygenase (NADH) P2/A2: BN940_04356; phenol/toluene 2-monooxygenase (NADH) P4/A4: BN940_04346; phenol/toluene 2-monooxygenase (NADH) P5/A5: BN940_04341.
* Phenol <=> Catechol. Phenol + Oxygen + NADH + H+ <=> Catechol + NAD+ + H2O (R10043, EC 1.14.13.244). Catalysed by phenol/toluene 2-monooxygenase (NADH) P3/A3: BN940_04351; phenol/toluene 2-monooxygenase (NADH) P1/A1: BN940_04361; phenol/toluene 2-monooxygenase (NADH) P2/A2: BN940_04356; phenol/toluene 2-monooxygenase (NADH) P4/A4: BN940_04346; phenol/toluene 2-monooxygenase (NADH) P5/A5: BN940_04341.
* Acetaldehyde <=> Acetate. Acetaldehyde + NAD+ + H2O <=> Acetate + NADH + H+ (R00710, EC 1.2.1.3). Catalysed by aldehyde dehydrogenase (NAD+): BN940_01341; alcohol / (R,R)-butanediol / aldehyde dehydrogenase: BN940_10616.
* Acetate <=> Acetyl-CoA. ATP + Acetate + CoA <=> ADP + Acetyl-CoA + Orthophosphate (R00229, EC 6.2.1.13). Catalysed by acetate---CoA ligase (ADP-forming): BN940_18126.
* Acetaldehyde <=> Acetate. Acetaldehyde + NADP+ + H2O <=> Acetate + NADPH + H+ (R00711, EC 1.2.1.-). Catalysed by aldehyde dehydrogenase: BN940_08441.
* Glycolate <=> Glyoxylate. Glycolate + NADP+ <=> Glyoxylate + NADPH + H+ (R00465, EC 1.1.1.79). Catalysed by glyoxylate/hydroxypyruvate reductase: BN940_07521.
* Glycolate <=> Glyoxylate. Glycolate + Oxygen <=> Glyoxylate + Hydrogen peroxide (R00475, EC 1.1.3.15). Catalysed by glycolate dehydrogenase FAD-linked subunit: BN940_07456; glycolate dehydrogenase FAD-binding subunit: BN940_07461; glycolate dehydrogenase iron-sulfur subunit: BN940_07466.
* Glycolate <=> Glyoxylate. Glycolate + Acceptor <=> Glyoxylate + Reduced acceptor (R00476, EC 1.1.99.14). Catalysed by glycolate dehydrogenase FAD-linked subunit: BN940_07456; glycolate dehydrogenase FAD-binding subunit: BN940_07461; glycolate dehydrogenase iron-sulfur subunit: BN940_07466.
* Glycolate <=> Glyoxylate. Glycolate + NAD+ <=> Glyoxylate + NADH + H+ (R00717, EC 1.1.1.29). Catalysed by glycerate dehydrogenase: BN940_10336.
* Succinate <=> Succinyl-CoA. Succinyl-CoA + Acetate <=> Acetyl-CoA + Succinate (R10343, EC 2.8.3.18). Catalysed by succinyl-CoA:acetate CoA-transferase: BN940_17006.
* Fumarate + Acetoacetate <=> 4-Fumarylacetoacetate. Acetoacetate + Fumarate <=> 4-Fumarylacetoacetate + H2O (R01364, EC 3.7.1.2). Catalysed by fumarylacetoacetate (FAA) hydrolase: BN940_02491.
* (S)-Malate <=> Glyoxylate. (S)-Malate + CoA <=> Acetyl-CoA + H2O + Glyoxylate (R00472, EC 2.3.3.9). Catalysed by malate synthase: BN940_01066.
* Pyruvate <=> Phosphoenolpyruvate. ATP + Pyruvate <=> ADP + Phosphoenolpyruvate (R00200, EC 2.7.1.40). Catalysed by pyruvate kinase: BN940_01071, BN940_12231.
* Pyruvate <=> Acetyl-CoA. Pyruvate + CoA + NAD+ <=> Acetyl-CoA + CO2 + NADH + H+ (R00209, EC 1.2.1.104). Catalysed by pyruvate dehydrogenase E1 component: BN940_09831; dihydrolipoyl dehydrogenase: BN940_06751, BN940_09801, BN940_09846, BN940_11031, BN940_13091; pyruvate dehydrogenase E2 component (dihydrolipoyllysine-residue acetyltransferase): BN940_06746, BN940_09176, BN940_09841.
* Pyruvate + Succinate semialdehyde <=> 2,4-Dihydroxyhept-2-enedioate. Succinate semialdehyde + Pyruvate <=> 2,4-Dihydroxyhept-2-enedioate (R01647, EC 4.1.2.52). Catalysed by 4-hydroxy-2-oxoheptanedioate aldolase: BN940_16356.
* Succinate semialdehyde <=> Succinate. Succinate semialdehyde + NAD+ + H2O <=> Succinate + NADH + H+ (R00713, EC 1.2.1.16). Catalysed by succinate-semialdehyde dehydrogenase / glutarate-semialdehyde dehydrogenase: BN940_03696, BN940_16451.
